One subsystem of 1946528.0 (lanl/friendlyNets), a genome-scale metabolic model of Fibrobacter sp. UBA1765: 6 reactions and 4 genes.
The model file names no subsystems; reactions are grouped by the subsystem or pathway that their identifiers have in BiGG, VMH, KEGG or MetaCyc, so a group may be only a fragment of its pathway.

1. UDP-N-acetylmuramoyl-L-alanyl-D-glutamyl-L-lysine:alanyl-D-alanine, EC 6.3.2.10
   Ala-Ala + UDP-N-acetylmuramoyl-L-alanyl-gamma-D-glutamyl-L-lysine + ATP => ADP + Phosphate + H+ + UDPMurAc(oyl-L-Ala-D-gamma-Glu-L-Lys-D-Ala-D-Ala)  (cytosol)
   Genes: MCR5029734.1

2. UDPMurAc(oyl-L-Ala-D-gamma-Glu-L-Lys-D-Ala-D-Ala):undecaprenyl-phosphate phospho-N-acetylmuramoyl-pentapeptide-transferase, EC 2.7.8.13
   Undecaprenylphosphate + UDPMurAc(oyl-L-Ala-D-gamma-Glu-L-Lys-D-Ala-D-Ala) <=> MurAc(oyl-L-Ala-D-gamma-Glu-L-Lys-D-Ala-D-Ala)-diphospho- undecaprenol + UMP  (cytosol)
   Genes: MCR5029701.1

3. UDP-N-acetylmuramoyl-L-alanyl-gamma-D-glutamyl-meso-2,6-diaminopimeloyl-D-alanyl-D-alanine:undecaprenyl-phosphate phospho-N-acetylmuramoyl-pentapeptide-transferase, EC 2.7.8.13
   UDP-N-acetylmuramoyl-L-alanyl-D-glutamyl-6-carboxy-L-lysyl-D-alanyl- D-alanine + Undecaprenylphosphate <=> UMP + Undecaprenyl-diphospho-N-acetylmuramoyl-L-alanyl-D-glutamyl-meso-2-6-diaminopimeloyl-D-alanyl-D-alanine  (cytosol)
   Genes: MCR5029701.1

4. UDP-N-acetyl-D-glucosamine:undecaprenyl-diphospho-N-acetylmuramoyl-L-alanyl-gamma-D-glutamyl-meso-2,6-diaminopimeloyl-D-alanyl-D-alanine 4-beta-N-acetylglucosaminlytransferase, EC 2.4.1.227
   UDP-N-acetylglucosamine + Undecaprenyl-diphospho-N-acetylmuramoyl-L-alanyl-D-glutamyl-meso-2-6-diaminopimeloyl-D-alanyl-D-alanine <=> UDP + Undecaprenyl-diphospho-N-acetylmuramoyl--N-acetylglucosamine-L-ala-D-glu-meso-2-6-diaminopimeloyl-D-ala-D-ala  (cytosol)
   Genes: MCR5029732.1

5. UDP-N-acetyl-D-glucosamine:N-acetyl-alpha-D-muramyl(oyl-L-Ala-gamma-D-Glu-L-Lys-D-Ala-D-Ala)-diphosphoundecaprenol 4-beta-N-acetylglucosaminlytransferase, EC 2.4.1.227
   UDP-N-acetylglucosamine + MurAc(oyl-L-Ala-D-gamma-Glu-L-Lys-D-Ala-D-Ala)-diphospho- undecaprenol <=> Undecaprenyl-diphospho-N-acetylmuramoyl-(N-acetylglucosamine)-L-alanyl-gamma-D-glutamyl-L-lysyl-D-alanyl-D-alanine + UDP  (cytosol)
   Genes: MCR5029732.1

6. Undecaprenyl-diphosphate phosphohydrolase, EC 3.6.1.27
   H2O + Bactoprenyl diphosphate => Phosphate + 2 H+ + Undecaprenylphosphate  (cytosol)
   Genes: MCR5029534.1

Genes: MCR5029732.1, MCR5029701.1, MCR5029734.1, MCR5029534.1

Subsystem: Peptidoglycan biosynthesis